A KEGG organism pathway
Organism: Aspergillus fumigatus (Eukaryotes > Fungi > Ascomycetes > Eurotiomycetes)
Derived from the reference map by orthology, which does not show that the pathway is active here.

Reaction sequence 1:
1) Acetyl-[acyl-carrier protein] + Malonyl-[acyl-carrier protein] => Acetoacetyl-[acp]. Acetyl-[acyl-carrier protein] + Malonyl-[acyl-carrier protein] <=> Acetoacetyl-[acp] + CO2 + Acyl-carrier protein (R04355, EC 2.3.1.179, 2.3.1.86). Catalysed by fatty acid synthase subunit alpha, fungi type: AFUA_3G04210; 3-oxoacyl-[acyl-carrier-protein] synthase II: AFUA_2G05760.
2) Acetoacetyl-[acp] => (3R)-3-Hydroxybutanoyl-[acyl-carrier protein]. (3R)-3-Hydroxybutanoyl-[acyl-carrier protein] + NADP+ <=> Acetoacetyl-[acp] + NADPH + H+ (R04533, EC 1.1.1.100, 2.3.1.86). Catalysed by 3-oxoacyl-[acyl-carrier protein] reductase: AFUA_1G14380, AFUA_2G17560, AFUA_3G10540, AFUA_5G01040, AFUA_7G04980; fatty acid synthase subunit alpha, fungi type: AFUA_3G04210.
3) (3R)-3-Hydroxybutanoyl-[acyl-carrier protein] => But-2-enoyl-[acyl-carrier protein]. (3R)-3-Hydroxybutanoyl-[acyl-carrier protein] <=> But-2-enoyl-[acyl-carrier protein] + H2O (R04428, EC 2.3.1.86). Catalysed by fatty acid synthase subunit beta, fungi type: AFUA_3G04220.
4) But-2-enoyl-[acyl-carrier protein] => Butyryl-[acp]. Butyryl-[acp] + NADP+ <=> But-2-enoyl-[acyl-carrier protein] + NADPH + H+ (R04430, EC 2.3.1.86, 1.3.1.-). Catalysed by fatty acid synthase subunit beta, fungi type: AFUA_3G04220; mitochondrial enoyl-[acyl-carrier protein] reductase / trans-2-enoyl-CoA reductase: AFUA_3G04150.
5) Butyryl-[acp] + Malonyl-[acyl-carrier protein] => 3-Oxohexanoyl-[acp]. Butyryl-[acp] + Malonyl-[acyl-carrier protein] <=> 3-Oxohexanoyl-[acp] + CO2 + Acyl-carrier protein (R04952, EC 2.3.1.179, 2.3.1.86). Catalysed by fatty acid synthase subunit alpha, fungi type: AFUA_3G04210; 3-oxoacyl-[acyl-carrier-protein] synthase II: AFUA_2G05760.
6) 3-Oxohexanoyl-[acp] => (3R)-3-Hydroxyhexanoyl-[acyl-carrier protein]. (3R)-3-Hydroxyhexanoyl-[acyl-carrier protein] + NADP+ <=> 3-Oxohexanoyl-[acp] + NADPH + H+ (R04953, EC 1.1.1.100, 2.3.1.86). Catalysed by 3-oxoacyl-[acyl-carrier protein] reductase: AFUA_1G14380, AFUA_2G17560, AFUA_3G10540, AFUA_5G01040, AFUA_7G04980; fatty acid synthase subunit alpha, fungi type: AFUA_3G04210.
7) (3R)-3-Hydroxyhexanoyl-[acyl-carrier protein] => trans-Hex-2-enoyl-[acp]. (3R)-3-Hydroxyhexanoyl-[acyl-carrier protein] <=> trans-Hex-2-enoyl-[acp] + H2O (R04954, EC 2.3.1.86). Catalysed by fatty acid synthase subunit beta, fungi type: AFUA_3G04220.
8) trans-Hex-2-enoyl-[acp] => Hexanoyl-[acp]. Hexanoyl-[acp] + NADP+ <=> trans-Hex-2-enoyl-[acp] + NADPH + H+ (R04956, EC 2.3.1.86, 1.3.1.-). Catalysed by fatty acid synthase subunit beta, fungi type: AFUA_3G04220; mitochondrial enoyl-[acyl-carrier protein] reductase / trans-2-enoyl-CoA reductase: AFUA_3G04150.
9) Hexanoyl-[acp] + Malonyl-[acyl-carrier protein] => 3-Oxooctanoyl-[acp]. Hexanoyl-[acp] + Malonyl-[acyl-carrier protein] <=> 3-Oxooctanoyl-[acp] + CO2 + Acyl-carrier protein (R04957, EC 2.3.1.179, 2.3.1.86). Catalysed by fatty acid synthase subunit alpha, fungi type: AFUA_3G04210; 3-oxoacyl-[acyl-carrier-protein] synthase II: AFUA_2G05760.
10) 3-Oxooctanoyl-[acp] => (3R)-3-Hydroxyoctanoyl-[acyl-carrier protein]. (3R)-3-Hydroxyoctanoyl-[acyl-carrier protein] + NADP+ <=> 3-Oxooctanoyl-[acp] + NADPH + H+ (R04536, EC 1.1.1.100, 2.3.1.86). Catalysed by 3-oxoacyl-[acyl-carrier protein] reductase: AFUA_1G14380, AFUA_2G17560, AFUA_3G10540, AFUA_5G01040, AFUA_7G04980; fatty acid synthase subunit alpha, fungi type: AFUA_3G04210.
11) (3R)-3-Hydroxyoctanoyl-[acyl-carrier protein] => trans-Oct-2-enoyl-[acp]. (3R)-3-Hydroxyoctanoyl-[acyl-carrier protein] <=> trans-Oct-2-enoyl-[acp] + H2O (R04537, EC 2.3.1.86). Catalysed by fatty acid synthase subunit beta, fungi type: AFUA_3G04220.
12) trans-Oct-2-enoyl-[acp] => Octanoyl-[acp]. Octanoyl-[acp] + NADP+ <=> trans-Oct-2-enoyl-[acp] + NADPH + H+ (R04959, EC 2.3.1.86, 1.3.1.-). Catalysed by fatty acid synthase subunit beta, fungi type: AFUA_3G04220; mitochondrial enoyl-[acyl-carrier protein] reductase / trans-2-enoyl-CoA reductase: AFUA_3G04150.
13) Octanoyl-[acp] + Malonyl-[acyl-carrier protein] => 3-Oxodecanoyl-[acp]. Octanoyl-[acp] + Malonyl-[acyl-carrier protein] <=> 3-Oxodecanoyl-[acp] + CO2 + Acyl-carrier protein (R04960, EC 2.3.1.179, 2.3.1.86). Catalysed by fatty acid synthase subunit alpha, fungi type: AFUA_3G04210; 3-oxoacyl-[acyl-carrier-protein] synthase II: AFUA_2G05760.
14) 3-Oxodecanoyl-[acp] => (3R)-3-Hydroxydecanoyl-[acyl-carrier protein]. (3R)-3-Hydroxydecanoyl-[acyl-carrier protein] + NADP+ <=> 3-Oxodecanoyl-[acp] + NADPH (R04534, EC 1.1.1.100, 2.3.1.86). Catalysed by 3-oxoacyl-[acyl-carrier protein] reductase: AFUA_1G14380, AFUA_2G17560, AFUA_3G10540, AFUA_5G01040, AFUA_7G04980; fatty acid synthase subunit alpha, fungi type: AFUA_3G04210.
15) (3R)-3-Hydroxydecanoyl-[acyl-carrier protein] => trans-Dec-2-enoyl-[acp]. (3R)-3-Hydroxydecanoyl-[acyl-carrier protein] <=> trans-Dec-2-enoyl-[acp] + H2O (R04535, EC 2.3.1.86). Catalysed by fatty acid synthase subunit beta, fungi type: AFUA_3G04220.
16) trans-Dec-2-enoyl-[acp] => Decanoyl-[acp]. Decanoyl-[acp] + NADP+ <=> trans-Dec-2-enoyl-[acp] + NADPH + H+ (R04962, EC 2.3.1.86, 1.3.1.-). Catalysed by fatty acid synthase subunit beta, fungi type: AFUA_3G04220; mitochondrial enoyl-[acyl-carrier protein] reductase / trans-2-enoyl-CoA reductase: AFUA_3G04150.
17) Decanoyl-[acp] + Malonyl-[acyl-carrier protein] => 3-Oxododecanoyl-[acp]. Decanoyl-[acp] + Malonyl-[acyl-carrier protein] <=> 3-Oxododecanoyl-[acp] + CO2 + Acyl-carrier protein (R04963, EC 2.3.1.179, 2.3.1.86). Catalysed by fatty acid synthase subunit alpha, fungi type: AFUA_3G04210; 3-oxoacyl-[acyl-carrier-protein] synthase II: AFUA_2G05760.
18) 3-Oxododecanoyl-[acp] => (3R)-3-Hydroxydodecanoyl-[acyl-carrier protein]. (3R)-3-Hydroxydodecanoyl-[acyl-carrier protein] + NADP+ <=> 3-Oxododecanoyl-[acp] + NADPH + H+ (R04964, EC 1.1.1.100, 2.3.1.86). Catalysed by 3-oxoacyl-[acyl-carrier protein] reductase: AFUA_1G14380, AFUA_2G17560, AFUA_3G10540, AFUA_5G01040, AFUA_7G04980; fatty acid synthase subunit alpha, fungi type: AFUA_3G04210.
19) (3R)-3-Hydroxydodecanoyl-[acyl-carrier protein] => trans-Dodec-2-enoyl-[acp]. (3R)-3-Hydroxydodecanoyl-[acyl-carrier protein] <=> trans-Dodec-2-enoyl-[acp] + H2O (R04965, EC 2.3.1.86). Catalysed by fatty acid synthase subunit beta, fungi type: AFUA_3G04220.
20) trans-Dodec-2-enoyl-[acp] => Dodecanoyl-[acyl-carrier protein]. Dodecanoyl-[acyl-carrier protein] + NADP+ <=> trans-Dodec-2-enoyl-[acp] + NADPH + H+ (R04725, EC 2.3.1.86, 1.3.1.-). Catalysed by fatty acid synthase subunit beta, fungi type: AFUA_3G04220; mitochondrial enoyl-[acyl-carrier protein] reductase / trans-2-enoyl-CoA reductase: AFUA_3G04150.
21) Dodecanoyl-[acyl-carrier protein] + Malonyl-[acyl-carrier protein] => 3-Oxotetradecanoyl-[acp]. Dodecanoyl-[acyl-carrier protein] + Malonyl-[acyl-carrier protein] <=> 3-Oxotetradecanoyl-[acp] + CO2 + Acyl-carrier protein (R04726, EC 2.3.1.179, 2.3.1.86). Catalysed by fatty acid synthase subunit alpha, fungi type: AFUA_3G04210; 3-oxoacyl-[acyl-carrier-protein] synthase II: AFUA_2G05760.
22) 3-Oxotetradecanoyl-[acp] => (3R)-3-Hydroxytetradecanoyl-[acyl-carrier protein]. (3R)-3-Hydroxytetradecanoyl-[acyl-carrier protein] + NADP+ <=> 3-Oxotetradecanoyl-[acp] + NADPH + H+ (R04566, EC 1.1.1.100, 2.3.1.86). Catalysed by 3-oxoacyl-[acyl-carrier protein] reductase: AFUA_1G14380, AFUA_2G17560, AFUA_3G10540, AFUA_5G01040, AFUA_7G04980; fatty acid synthase subunit alpha, fungi type: AFUA_3G04210.
23) (3R)-3-Hydroxytetradecanoyl-[acyl-carrier protein] => trans-Tetradec-2-enoyl-[acp]. (3R)-3-Hydroxytetradecanoyl-[acyl-carrier protein] <=> trans-Tetradec-2-enoyl-[acp] + H2O (R04568, EC 2.3.1.86). Catalysed by fatty acid synthase subunit beta, fungi type: AFUA_3G04220.
24) trans-Tetradec-2-enoyl-[acp] => Tetradecanoyl-[acp]. Tetradecanoyl-[acp] + NADP+ <=> trans-Tetradec-2-enoyl-[acp] + NADPH + H+ (R04967, EC 2.3.1.86, 1.3.1.-). Catalysed by fatty acid synthase subunit beta, fungi type: AFUA_3G04220; mitochondrial enoyl-[acyl-carrier protein] reductase / trans-2-enoyl-CoA reductase: AFUA_3G04150.
25) Tetradecanoyl-[acp] + Malonyl-[acyl-carrier protein] => 3-Oxohexadecanoyl-[acp]. Tetradecanoyl-[acp] + Malonyl-[acyl-carrier protein] <=> 3-Oxohexadecanoyl-[acp] + CO2 + Acyl-carrier protein (R04968, EC 2.3.1.179, 2.3.1.86). Catalysed by fatty acid synthase subunit alpha, fungi type: AFUA_3G04210; 3-oxoacyl-[acyl-carrier-protein] synthase II: AFUA_2G05760.
26) 3-Oxohexadecanoyl-[acp] => (3R)-3-Hydroxypalmitoyl-[acyl-carrier protein]. (3R)-3-Hydroxypalmitoyl-[acyl-carrier protein] + NADP+ <=> 3-Oxohexadecanoyl-[acp] + NADPH + H+ (R04543, EC 1.1.1.100, 2.3.1.86). Catalysed by 3-oxoacyl-[acyl-carrier protein] reductase: AFUA_1G14380, AFUA_2G17560, AFUA_3G10540, AFUA_5G01040, AFUA_7G04980; fatty acid synthase subunit alpha, fungi type: AFUA_3G04210.
27) (3R)-3-Hydroxypalmitoyl-[acyl-carrier protein] => trans-Hexadec-2-enoyl-[acp]. (3R)-3-Hydroxypalmitoyl-[acyl-carrier protein] <=> trans-Hexadec-2-enoyl-[acp] + H2O (R04544, EC 2.3.1.86). Catalysed by fatty acid synthase subunit beta, fungi type: AFUA_3G04220.
28) trans-Hexadec-2-enoyl-[acp] => Hexadecanoyl-[acp]. Hexadecanoyl-[acp] + NADP+ <=> trans-Hexadec-2-enoyl-[acp] + NADPH + H+ (R04970, EC 2.3.1.86, 1.3.1.-). Catalysed by fatty acid synthase subunit beta, fungi type: AFUA_3G04220; mitochondrial enoyl-[acyl-carrier protein] reductase / trans-2-enoyl-CoA reductase: AFUA_3G04150.

Reaction sequence 2:
1) Acetyl-CoA => Malonyl-CoA. ATP + Acetyl-CoA + HCO3- <=> ADP + Orthophosphate + Malonyl-CoA (R00742, EC 6.4.1.2). Catalysed by acetyl-CoA carboxylase / biotin carboxylase 1: AFUA_2G08670.
2) Malonyl-CoA => Malonyl-[acyl-carrier protein]. Malonyl-CoA + Acyl-carrier protein <=> CoA + Malonyl-[acyl-carrier protein] (R01626, EC 2.3.1.39, 2.3.1.86). Catalysed by [acyl-carrier-protein] S-malonyltransferase: AFUA_4G05850; fatty acid synthase subunit beta, fungi type: AFUA_3G04220.
3) From the substrate of step 1: Acetyl-CoA => Acetyl-[acyl-carrier protein]. Acetyl-CoA + Acyl-carrier protein <=> CoA + Acetyl-[acyl-carrier protein] (R01624, EC 2.3.1.86). Catalysed by fatty acid synthase subunit beta, fungi type: AFUA_3G04220.
4) Acetyl-[acyl-carrier protein] + Malonyl-[acyl-carrier protein] => Acetoacetyl-[acp]. Reaction R04355 (AFUA_3G04210, AFUA_2G05760), as in step 1 of reaction sequence 1.

Reaction sequence 3 (genes listed for only part of it):
1) Palmitoyl-CoA => trans-Hexadec-2-enoyl-CoA. Palmitoyl-CoA + FAD <=> trans-Hexadec-2-enoyl-CoA + FADH2 (R01279, EC 1.3.3.6, 1.3.8.7). Catalysed by acyl-CoA oxidase: AFUA_7G06090, AFUA_7G06100; acyl-CoA dehydrogenase: AFUA_5G06500, AFUA_7G06510.
2) trans-Hexadec-2-enoyl-CoA <=> (S)-3-Hydroxyhexadecanoyl-CoA. (S)-3-Hydroxyhexadecanoyl-CoA <=> trans-Hexadec-2-enoyl-CoA + H2O (R04738, EC 4.2.1.17). Catalysed by enoyl-CoA hydratase: AFUA_2G10920, AFUA_8G01210.
3) (S)-3-Hydroxyhexadecanoyl-CoA <=> 3-Oxopalmitoyl-CoA. Reaction R04737. No gene is listed for this step.
4) 3-Oxopalmitoyl-CoA <=> Tetradecanoyl-CoA + Acetyl-CoA. Tetradecanoyl-CoA + Acetyl-CoA <=> CoA + 3-Oxopalmitoyl-CoA (R03991, EC 2.3.1.16). Catalysed by acetyl-CoA acyltransferase 1: AFUA_4G10950, AFUA_7G04080.
5) Tetradecanoyl-CoA => trans-Tetradec-2-enoyl-CoA. Tetradecanoyl-CoA + FAD <=> trans-Tetradec-2-enoyl-CoA + FADH2 (R03990, EC 1.3.3.6, 1.3.8.7). Catalysed by acyl-CoA oxidase: AFUA_7G06090, AFUA_7G06100; acyl-CoA dehydrogenase: AFUA_5G06500, AFUA_7G06510.
6) trans-Tetradec-2-enoyl-CoA <=> (S)-3-Hydroxytetradecanoyl-CoA. (S)-3-Hydroxytetradecanoyl-CoA <=> trans-Tetradec-2-enoyl-CoA + H2O (R04740, EC 4.2.1.17). Catalysed by enoyl-CoA hydratase: AFUA_2G10920, AFUA_8G01210.
7) (S)-3-Hydroxytetradecanoyl-CoA <=> 3-Oxotetradecanoyl-CoA. Reaction R04739. No gene is listed for this step.
8) 3-Oxotetradecanoyl-CoA <=> Lauroyl-CoA + Acetyl-CoA. Lauroyl-CoA + Acetyl-CoA <=> CoA + 3-Oxotetradecanoyl-CoA (R03858, EC 2.3.1.16). Catalysed by acetyl-CoA acyltransferase 1: AFUA_4G10950, AFUA_7G04080.
9) Lauroyl-CoA => 2-trans-Dodecenoyl-CoA. Lauroyl-CoA + FAD <=> 2-trans-Dodecenoyl-CoA + FADH2 (R03857, EC 1.3.3.6, 1.3.8.7). Catalysed by acyl-CoA oxidase: AFUA_7G06090, AFUA_7G06100; acyl-CoA dehydrogenase: AFUA_5G06500, AFUA_7G06510.
10) 2-trans-Dodecenoyl-CoA <=> (S)-3-Hydroxydodecanoyl-CoA. (S)-3-Hydroxydodecanoyl-CoA <=> 2-trans-Dodecenoyl-CoA + H2O (R04170, EC 4.2.1.17). Catalysed by enoyl-CoA hydratase: AFUA_2G10920, AFUA_8G01210.
11) (S)-3-Hydroxydodecanoyl-CoA <=> 3-Oxododecanoyl-CoA. Reaction R04741. No gene is listed for this step.
12) 3-Oxododecanoyl-CoA <=> Decanoyl-CoA + Acetyl-CoA. Decanoyl-CoA + Acetyl-CoA <=> CoA + 3-Oxododecanoyl-CoA (R04742, EC 2.3.1.16). Catalysed by acetyl-CoA acyltransferase 1: AFUA_4G10950, AFUA_7G04080.
13) Decanoyl-CoA => trans-Dec-2-enoyl-CoA. Decanoyl-CoA + FAD <=> trans-Dec-2-enoyl-CoA + FADH2 (R04754, EC 1.3.3.6, 1.3.8.7). Catalysed by acyl-CoA oxidase: AFUA_7G06090, AFUA_7G06100; acyl-CoA dehydrogenase: AFUA_5G06500, AFUA_7G06510.
14) trans-Dec-2-enoyl-CoA <=> (S)-Hydroxydecanoyl-CoA. (S)-Hydroxydecanoyl-CoA <=> trans-Dec-2-enoyl-CoA + H2O (R04744, EC 4.2.1.17). Catalysed by enoyl-CoA hydratase: AFUA_2G10920, AFUA_8G01210.
15) (S)-Hydroxydecanoyl-CoA <=> 3-Oxodecanoyl-CoA. Reaction R04743. No gene is listed for this step.
16) 3-Oxodecanoyl-CoA <=> Octanoyl-CoA + Acetyl-CoA. Octanoyl-CoA + Acetyl-CoA <=> CoA + 3-Oxodecanoyl-CoA (R03778, EC 2.3.1.16). Catalysed by acetyl-CoA acyltransferase 1: AFUA_4G10950, AFUA_7G04080.
17) Octanoyl-CoA => trans-Oct-2-enoyl-CoA. Octanoyl-CoA + FAD <=> trans-Oct-2-enoyl-CoA + FADH2 (R03777, EC 1.3.3.6, 1.3.8.7). Catalysed by acyl-CoA oxidase: AFUA_7G06090, AFUA_7G06100; acyl-CoA dehydrogenase: AFUA_5G06500, AFUA_7G06510.
18) trans-Oct-2-enoyl-CoA <=> (S)-3-Hydroxyoctanoyl-CoA. (S)-3-Hydroxyoctanoyl-CoA <=> trans-Oct-2-enoyl-CoA + H2O (R04746, EC 4.2.1.17). Catalysed by enoyl-CoA hydratase: AFUA_2G10920, AFUA_8G01210.
19) (S)-3-Hydroxyoctanoyl-CoA <=> 3-Oxooctanoyl-CoA. Reaction R04745. No gene is listed for this step.
20) 3-Oxooctanoyl-CoA <=> Hexanoyl-CoA + Acetyl-CoA. Hexanoyl-CoA + Acetyl-CoA <=> CoA + 3-Oxooctanoyl-CoA (R04747, EC 2.3.1.16). Catalysed by acetyl-CoA acyltransferase 1: AFUA_4G10950, AFUA_7G04080.
21) Hexanoyl-CoA => trans-Hex-2-enoyl-CoA. Hexanoyl-CoA + FAD <=> trans-Hex-2-enoyl-CoA + FADH2 (R04751, EC 1.3.3.6, 1.3.8.5, 1.3.8.7). Catalysed by acyl-CoA oxidase: AFUA_7G06090, AFUA_7G06100; acyl-CoA dehydrogenase: AFUA_5G06500, AFUA_7G06510; short-chain 2-methylacyl-CoA dehydrogenase: AFUA_1G14850.
22) trans-Hex-2-enoyl-CoA <=> (S)-Hydroxyhexanoyl-CoA. (S)-Hydroxyhexanoyl-CoA <=> trans-Hex-2-enoyl-CoA + H2O (R04749, EC 4.2.1.17). Catalysed by enoyl-CoA hydratase: AFUA_2G10920, AFUA_8G01210.
23) (S)-Hydroxyhexanoyl-CoA <=> 3-Oxohexanoyl-CoA. Reaction R04748. No gene is listed for this step.
24) 3-Oxohexanoyl-CoA <=> Butanoyl-CoA + Acetyl-CoA. Acetyl-CoA + Butanoyl-CoA <=> CoA + 3-Oxohexanoyl-CoA (R01177, EC 2.3.1.16, 2.3.1.9). Catalysed by acetyl-CoA C-acetyltransferase: AFUA_6G14200, AFUA_8G04000; acetyl-CoA acyltransferase 1: AFUA_4G10950, AFUA_7G04080.
25) Butanoyl-CoA <=> Crotonoyl-CoA. Butanoyl-CoA + FAD <=> FADH2 + Crotonoyl-CoA (R01175, EC 1.3.3.6, 1.3.8.7). Catalysed by acyl-CoA oxidase: AFUA_7G06090, AFUA_7G06100; acyl-CoA dehydrogenase: AFUA_5G06500, AFUA_7G06510; short-chain 2-methylacyl-CoA dehydrogenase: AFUA_1G14850.
26) Crotonoyl-CoA <=> (S)-3-Hydroxybutanoyl-CoA. (S)-3-Hydroxybutanoyl-CoA <=> Crotonoyl-CoA + H2O (R03026, EC 4.2.1.17). Catalysed by enoyl-CoA hydratase: AFUA_2G10920, AFUA_8G01210.
27) (S)-3-Hydroxybutanoyl-CoA <=> Acetoacetyl-CoA. Reaction R01975. No gene is listed for this step.
28) Acetoacetyl-CoA <=> Acetyl-CoA. 2 Acetyl-CoA <=> CoA + Acetoacetyl-CoA (R00238, EC 2.3.1.16, 2.3.1.9). Catalysed by acetyl-CoA C-acetyltransferase: AFUA_6G14200, AFUA_8G04000; acetyl-CoA acyltransferase 1: AFUA_4G10950, AFUA_7G04080.

Reaction sequence 4 (genes listed for only part of it):
1) (6Z,9Z,12Z,15Z,18Z,21Z)-Tetracosahexaenoyl-CoA => (2E,6Z,9Z,12Z,15Z,18Z,21Z)-Tetracosaheptaenoyl-CoA. (6Z,9Z,12Z,15Z,18Z,21Z)-Tetracosahexaenoyl-CoA + Oxygen <=> (2E,6Z,9Z,12Z,15Z,18Z,21Z)-Tetracosaheptaenoyl-CoA + Hydrogen peroxide (R07934, EC 1.3.3.6). Catalysed by acyl-CoA oxidase: AFUA_7G06090, AFUA_7G06100.
2) (2E,6Z,9Z,12Z,15Z,18Z,21Z)-Tetracosaheptaenoyl-CoA => (3R,6Z,9Z,12Z,15Z,18Z,21Z)-3-Hydroxytetracosahexaenoyl-CoA. Reaction R07935. No gene is listed for this step.
3) (3R,6Z,9Z,12Z,15Z,18Z,21Z)-3-Hydroxytetracosahexaenoyl-CoA => (6Z,9Z,12Z,15Z,18Z,21Z)-3-Oxotetracosahexaenoyl-CoA. Reaction R07936. No gene is listed for this step.
4) (6Z,9Z,12Z,15Z,18Z,21Z)-3-Oxotetracosahexaenoyl-CoA => (4Z,7Z,10Z,13Z,16Z,19Z)-Docosahexaenoyl-CoA. (4Z,7Z,10Z,13Z,16Z,19Z)-Docosahexaenoyl-CoA + Acetyl-CoA <=> CoA + (6Z,9Z,12Z,15Z,18Z,21Z)-3-Oxotetracosahexaenoyl-CoA (R07937, EC 2.3.1.16, 2.3.1.176). Catalysed by acetyl-CoA acyltransferase 1: AFUA_4G10950, AFUA_7G04080; sterol carrier protein 2: AFUA_4G06380.
5) New starting compound: (6Z,9Z,12Z,15Z,18Z)-Tetracosapentaenoyl-CoA => (2E,6Z,9Z,12Z,15Z,18Z)-Tetracosahexaenoyl-CoA. (6Z,9Z,12Z,15Z,18Z)-Tetracosapentaenoyl-CoA + Oxygen <=> (2E,6Z,9Z,12Z,15Z,18Z)-Tetracosahexaenoyl-CoA + Hydrogen peroxide (R07950, EC 1.3.3.6). Catalysed by acyl-CoA oxidase: AFUA_7G06090, AFUA_7G06100.
6) (2E,6Z,9Z,12Z,15Z,18Z)-Tetracosahexaenoyl-CoA => (3R,6Z,9Z,12Z,15Z,18Z)-3-Hydroxytetracosapentaenoyl-CoA. Reaction R07951. No gene is listed for this step.
7) (3R,6Z,9Z,12Z,15Z,18Z)-3-Hydroxytetracosapentaenoyl-CoA => (6Z,9Z,12Z,15Z,18Z)-3-Oxotetracosapentaenoyl-CoA. Reaction R07952. No gene is listed for this step.
8) (6Z,9Z,12Z,15Z,18Z)-3-Oxotetracosapentaenoyl-CoA => (4Z,7Z,10Z,13Z,16Z)-Docosapentaenoyl-CoA. (4Z,7Z,10Z,13Z,16Z)-Docosapentaenoyl-CoA + Acetyl-CoA <=> CoA + (6Z,9Z,12Z,15Z,18Z)-3-Oxotetracosapentaenoyl-CoA (R07953, EC 2.3.1.16, 2.3.1.176). Catalysed by acetyl-CoA acyltransferase 1: AFUA_4G10950, AFUA_7G04080; sterol carrier protein 2: AFUA_4G06380.

Further reactions:
* trans-Hex-2-enoyl-CoA => Hexanoyl-CoA. trans-Hex-2-enoyl-CoA + NADPH + H+ <=> Hexanoyl-CoA + NADP+ (R06985, EC 1.3.1.38). Catalysed by mitochondrial enoyl-[acyl-carrier protein] reductase / trans-2-enoyl-CoA reductase: AFUA_3G04150.
* trans-Oct-2-enoyl-CoA => Octanoyl-CoA. Octanoyl-CoA + NADP+ <=> trans-Oct-2-enoyl-CoA + NADPH + H+ (R03776, EC 1.3.1.38). Catalysed by mitochondrial enoyl-[acyl-carrier protein] reductase / trans-2-enoyl-CoA reductase: AFUA_3G04150.
* trans-Dec-2-enoyl-CoA => Decanoyl-CoA. Decanoyl-CoA + NADP+ <=> trans-Dec-2-enoyl-CoA + NADPH + H+ (R04753, EC 1.3.1.38). Catalysed by mitochondrial enoyl-[acyl-carrier protein] reductase / trans-2-enoyl-CoA reductase: AFUA_3G04150.
* 2-trans-Dodecenoyl-CoA => Lauroyl-CoA. Lauroyl-CoA + NADP+ <=> 2-trans-Dodecenoyl-CoA + NADPH + H+ (R03856, EC 1.3.1.38). Catalysed by mitochondrial enoyl-[acyl-carrier protein] reductase / trans-2-enoyl-CoA reductase: AFUA_3G04150.
* trans-Tetradec-2-enoyl-CoA => Tetradecanoyl-CoA. Tetradecanoyl-CoA + NADP+ <=> trans-Tetradec-2-enoyl-CoA + NADPH + H+ (R03989, EC 1.3.1.38). Catalysed by mitochondrial enoyl-[acyl-carrier protein] reductase / trans-2-enoyl-CoA reductase: AFUA_3G04150.
* trans-Hexadec-2-enoyl-CoA => Palmitoyl-CoA. Palmitoyl-CoA + NADP+ <=> trans-Hexadec-2-enoyl-CoA + NADPH + H+ (R01278, EC 1.3.1.38). Catalysed by mitochondrial enoyl-[acyl-carrier protein] reductase / trans-2-enoyl-CoA reductase: AFUA_3G04150.
* Hexadecanoic acid => Palmitoyl-CoA. ATP + Hexadecanoic acid + CoA <=> AMP + Palmitoyl-CoA + Diphosphate (R01280, EC 6.2.1.3). Catalysed by long-chain-fatty-acid---CoA ligase: AFUA_2G09910, AFUA_5G04270.
* Hexadecanoyl-[acp] => 3-Oxostearoyl-[acp]. Hexadecanoyl-[acp] + Malonyl-[acyl-carrier protein] <=> 3-Oxostearoyl-[acp] + Acyl-carrier protein + CO2 (R07762, EC 2.3.1.179, 2.3.1.199). Catalysed by 3-oxoacyl-[acyl-carrier-protein] synthase II: AFUA_2G05760; fatty acid elongase 3: AFUA_5G02760.
* 3-Oxostearoyl-[acp] => (3R)-3-Hydroxyoctadecanoyl-[acyl-carrier protein]. 3-Oxostearoyl-[acp] + NADPH + H+ <=> (3R)-3-Hydroxyoctadecanoyl-[acyl-carrier protein] + NADP+ (R07763, EC 1.1.1.100). Catalysed by 3-oxoacyl-[acyl-carrier protein] reductase: AFUA_1G14380, AFUA_2G17560, AFUA_3G10540, AFUA_5G01040, AFUA_7G04980.
* Hexadecanoyl-[acp] => Palmitoyl-CoA. Hexadecanoyl-[acp] + CoA <=> Palmitoyl-CoA + Acyl-carrier protein (R10700, EC 2.3.1.86). Catalysed by fatty acid synthase subunit beta, fungi type: AFUA_3G04220.
* Palmitoyl-CoA => Hexadecanoic acid. Palmitoyl-CoA + H2O <=> CoA + Hexadecanoic acid (R01274, EC 3.1.2.22). Catalysed by palmitoyl-protein thioesterase: AFUA_3G14060.
* Palmitoyl-CoA => 3-Oxostearoyl-CoA. Malonyl-CoA + Palmitoyl-CoA <=> 3-Oxostearoyl-CoA + CoA + CO2 (R07758, EC 2.3.1.199). Catalysed by fatty acid elongase 3: AFUA_5G02760.
* 3-Oxostearoyl-CoA => 3-Hydroxyoctadecanoyl-CoA. 3-Oxostearoyl-CoA + NADPH + H+ <=> 3-Hydroxyoctadecanoyl-CoA + NADP+ (R07759, EC 1.1.1.330). Catalysed by 17beta-estradiol 17-dehydrogenase / very-long-chain 3-oxoacyl-CoA reductase: AFUA_2G11540.
* 3-Hydroxyoctadecanoyl-CoA => (2E)-Octadecenoyl-CoA. 3-Hydroxyoctadecanoyl-CoA <=> (2E)-Octadecenoyl-CoA + H2O (R07760, EC 4.2.1.134). Catalysed by very-long-chain (3R)-3-hydroxyacyl-CoA dehydratase: AFUA_4G10270.
* (2E)-Octadecenoyl-CoA => Stearoyl-CoA. (2E)-Octadecenoyl-CoA + NADPH + H+ <=> Stearoyl-CoA + NADP+ (R07761, EC 1.3.1.93). Catalysed by very-long-chain enoyl-CoA reductase: AFUA_4G10760.
* Links Stearoyl-CoA and Oleoyl-CoA. Stearoyl-CoA + 2 Ferrocytochrome b5 + Oxygen + 2 H+ <=> Oleoyl-CoA + 2 Ferricytochrome b5 + 2 H2O (R02222, EC 1.14.19.1). Catalysed by stearoyl-CoA desaturase (Delta-9 desaturase): AFUA_7G05920.
* Links Oleoyl-CoA and Linoleoyl-CoA. Oleoyl-CoA + 2 Ferrocytochrome b5 + Oxygen + 2 H+ <=> Linoleoyl-CoA + 2 Ferricytochrome b5 + 2 H2O (R11043, EC 1.14.19.6). Catalysed by omega-6 fatty acid desaturase / acyl-lipid omega-6 desaturase (Delta-12 desaturase): AFUA_1G12530.
* Linoleoyl-CoA => (9Z,12Z,15Z)-Octadecatrienoyl-CoA. Linoleoyl-CoA + 2 Ferrocytochrome b5 + Oxygen + 2 H+ <=> (9Z,12Z,15Z)-Octadecatrienoyl-CoA + 2 Ferricytochrome b5 + 2 H2O (R12205, EC 1.14.19.-). Catalysed by bifunctional Delta-12/omega-3 fatty acid desaturase: AFUA_6G03050.

This pathway is Fatty acid metabolism - Aspergillus fumigatus.
KEGG pathway afm01212
Class: Pathway map

Modules complete in this genome:
* beta-Oxidation, acyl-CoA synthesis (M00086)
* Fatty acid elongation in endoplasmic reticulum (M00415)
* Fatty acid biosynthesis, initiation (M00082)
* Fatty acid biosynthesis, elongation (M00083)
